output_orthofinder_from_ec042 (PaulineGHG/aucomana): NAD biosynthesis from 2-amino-3-carboxymuconate semialdehyde
Organism: an organism or community that the file does not name
3 reactions and 3 genes.

- 5-phospho-α-D-ribose 1-diphosphate + quinolinate + 2 H+ → CO2 + β-nicotinate D-ribonucleotide + diphosphate in the cytosol. nicotinate-nucleotide pyrophosphorylase [carboxylating], encoded by c0128.
- β-nicotinate D-ribonucleotide + ATP + H+ → nicotinate adenine dinucleotide + diphosphate in the cytosol. nicotinate-nucleotide adenylyltransferase, encoded by c0730.
- ATP + L-glutamine + nicotinate adenine dinucleotide + H2O → H+ + L-glutamate + AMP + diphosphate + NAD+ in the cytosol. NH3-dependent NAD(+) synthetase, encoded by c2139.